One subsystem of No description (dengxiao01/model_contorl), a genome-scale metabolic model of Haemophilus influenzae Rd KW20: 28 reactions and 24 genes.
The model file names no subsystems; reactions are grouped by the subsystem or pathway that their identifiers have in BiGG, VMH, KEGG or MetaCyc, so a group may be only a fragment of its pathway.

1. mnxr133772, EC 2.4.2.2, 2.4.2.3, 2.4.2.4
   uridine + phosphate <=> alpha-D-ribose 1-phosphate + uracil  (generic compartment 1)
   Genes: udp;HI_0280
   Rhea 24388, 24389; KEGG R01876; MetaNetX MNXR133772

2. mnxr132656, EC 2.4.2.1, 2.4.2.15, 2.4.2.28
   alpha-D-ribose 1-phosphate + hypoxanthine <=> inosine + phosphate  (generic compartment 1)
   Genes: HI_0175
   Rhea 27646, 27647; KEGG R01863; MetaNetX MNXR132656

3. mnxr190575, EC 3.5.4.4
   inosine + NH4(+) <=> adenosine + H(+) + H2O  (generic compartment 1)
   Genes: HI_0175
   Rhea 24408, 24409; KEGG R01560; MetaNetX MNXR190575

4. mnxr133777, EC 2.4.2.1, 2.4.2.28
   alpha-D-ribose 1-phosphate + adenine <=> adenosine + phosphate  (generic compartment 1)
   Genes: HI_0175
   Rhea 27642, 27643; KEGG R01561; MetaNetX MNXR133777

5. mnxr188980, EC 2.4.2.10, 2.4.2.9
   5-phospho-alpha-D-ribose 1-diphosphate + uracil <=> UMP + diphosphate  (generic compartment 1)
   Genes: pyrR;HI_0459 or upp;HI_1228
   Rhea 13017, 13018; KEGG R00966; MetaNetX MNXR188980

6. mnxr188974, EC 2.7.4.14, 2.7.4.22, 2.7.4.25, 2.7.4.4, 2.7.4.8
   UDP + ADP <=> UMP + ATP  (generic compartment 1)
   Genes: pyrH;smbA;HI_1065
   Rhea 24400, 24401; KEGG R00158; MetaNetX MNXR188974

7. mnxr188986, EC 2.7.1.213, 2.7.1.48
   uridine + ATP <=> UMP + H(+) + ADP  (generic compartment 1)
   Genes: udk;HI_0132
   Rhea 16825, 16826; KEGG R00964; MetaNetX MNXR188986

8. mnxr145269, EC 2.4.2.8
   IMP + diphosphate <=> 5-phospho-alpha-D-ribose 1-diphosphate + hypoxanthine  (generic compartment 1)
   Genes: hpt;HI_1153 or gpt1;gptA;HI_0674;;gpt2;gptB;HI_0692
   Rhea 17973, 17974; KEGG R01132; MetaNetX MNXR145269

9. mnxr189022, EC 2.4.2.22, 2.4.2.8
   XMP + diphosphate <=> 5-phospho-alpha-D-ribose 1-diphosphate + xanthine  (generic compartment 1)
   Genes: gpt1;gptA;HI_0674;;gpt2;gptB;HI_0692
   Rhea 10800, 10801; KEGG R02142; MetaNetX MNXR189022

10. mnxr190607, EC 2.4.2.7, 2.4.2.8
   5-phospho-alpha-D-ribose 1-diphosphate + adenine <=> diphosphate + AMP  (generic compartment 1)
   Genes: apt;HI_1230
   Rhea 16609, 16610; KEGG R00190; MetaNetX MNXR190607

11. mnxr145805, EC 3.6.1.-, 3.6.1.19, 3.6.1.66, 3.6.1.9
   diphosphate + dIMP + H(+) <=> dITP + H2O  (generic compartment 1)
   Genes: HI_0260
   Rhea 28342, 28343; KEGG R03531; MetaNetX MNXR145805

12. mnxr152012, EC 3.6.1.-, 3.6.1.13, 3.6.1.21, 3.6.1.53
   alpha-D-ribose 5-phosphate + 2 H(+) + AMP <=> ADP-ribose + H2O  (generic compartment 1)
   Genes: nudF;HI_0398
   Rhea 10412, 10413; KEGG R01054; MetaNetX MNXR152012

13. mnxr155694, EC 3.5.4.13
   H(+) + dCTP + H2O <=> dUTP + NH4(+)  (generic compartment 1)
   Genes: dcd;HI_0133
   Rhea 22680, 22681; KEGG R02325; MetaNetX MNXR155694

14. mnxr97822, EC 3.6.1.-, 3.6.1.19, 3.6.1.23, 3.6.1.8, 3.6.1.9
   diphosphate + H(+) + dUMP <=> dUTP + H2O  (generic compartment 1)
   Genes: dut;HI_0954
   Rhea 10248, 10249; KEGG R02100; MetaNetX MNXR97822

15. mnxr190856, EC 3.5.4.5
   uridine + NH4(+) <=> cytidine + H(+) + H2O  (generic compartment 1)
   Genes: cdd;cda;HI_1350
   Rhea 16069, 16070; KEGG R01878; MetaNetX MNXR190856

16. mnxr190860, EC 2.7.1.-, 2.7.1.213, 2.7.1.48, 2.7.1.74
   CMP + H(+) + ADP <=> cytidine + ATP  (generic compartment 1)
   Genes: udk;HI_0132
   Rhea 24674, 24675; KEGG R00513; MetaNetX MNXR190860

17. mnxr97207, EC 3.5.4.14, 3.5.4.5
   H(+) + 2'-deoxycytidine + H2O <=> 2'-deoxyuridine + NH4(+)  (generic compartment 1)
   Genes: cdd;cda;HI_1350
   Rhea 13433, 13434; KEGG R02485; MetaNetX MNXR97207

18. mnxr188119, EC 2.7.4.8
   GMP + ATP <=> GDP + ADP  (generic compartment 1)
   Genes: gmk;HI_1743
   Rhea 20780, 20781; KEGG R00332; MetaNetX MNXR188119

19. mnxr188537, EC 2.3.1.193, 2.7.7.4, 3.1.3.2, 3.6.1.15, 3.6.1.3, 3.6.1.5, 3.6.4.13, 3.6.5.1, 3.6.5.2, 3.6.5.3, 3.6.5.4, 3.6.5.5, 3.6.5.6, 3.6.5.n1
   GDP + H(+) + phosphate <=> GTP + H2O  (generic compartment 1)
   Genes: bipA;HI_0864 or lepA;HI_0016
   Rhea 19669, 19670; KEGG R00335; MetaNetX MNXR188537

20. mnxr188541, EC 3.6.1.-, 3.6.1.19, 3.6.1.66, 3.6.1.9
   XTP + H2O <=> XMP + diphosphate + H(+)  (generic compartment 1)
   Genes: HI_0260
   Rhea 28610, 28611; KEGG R02720; MetaNetX MNXR188541

21. mnxr188549, EC 3.6.1.-, 3.6.1.19, 3.6.1.66, 3.6.1.8, 3.6.1.9
   IMP + diphosphate + H(+) <=> ITP + H2O  (generic compartment 1)
   Genes: HI_0260
   Rhea 29399, 29400; KEGG R00720; MetaNetX MNXR188549

22. mnxr188916, EC 2.1.1.45
   (6R)-5,10-methylene-5,6,7,8-tetrahydrofolate + dUMP <=> dTMP + 7,8-dihydrofolate  (generic compartment 1)
   Genes: thyA;HI_0905
   Rhea 12104, 12105; KEGG R02101; MetaNetX MNXR188916

23. mnxr104885, EC 2.7.1.145, 2.7.1.21, 2.7.1.76
   H(+) + dTMP + ADP <=> ATP + thymidine  (generic compartment 1)
   Genes: tdk;HI_0529
   Rhea 19129, 19130; KEGG R01567; MetaNetX MNXR104885

24. mnxr97804, EC 2.7.4.12, 2.7.4.13, 2.7.4.9
   dTDP + ADP <=> dTMP + ATP  (generic compartment 1)
   Genes: tmk;HI_0456
   Rhea 13517, 13518; KEGG R02094; MetaNetX MNXR97804

25. mnxr190680, EC 3.6.1.41
   P(1),P(4)-bis(5'-adenosyl) tetraphosphate + H2O <=> 2 H(+) + 2 ADP  (generic compartment 1)
   Genes: apaH;HI_0551
   Rhea 24252, 24253; KEGG R00125; MetaNetX MNXR190680

26. mnxr190870, EC 2.7.4.14, 2.7.4.25
   CDP + ADP <=> CMP + ATP  (generic compartment 1)
   Genes: cmk1;cmkA;HI_1219 or cmk2;cmkB;HI_1646
   Rhea 11600, 11601; KEGG R00512; MetaNetX MNXR190870

27. mnxr95450, EC 2.7.4.10, 2.7.4.3, 2.7.4.4, 2.7.4.8
   ATP + AMP <=> 2 ADP  (generic compartment 1)
   Genes: adk;HI_0349
   Rhea 12973, 12974; KEGG R00127; MetaNetX MNXR95450

28. mnxr97053, EC 2.7.4.13, 2.7.4.14, 2.7.4.25
   dCMP + ATP <=> ADP + dCDP  (generic compartment 1)
   Genes: cmk1;cmkA;HI_1219 or cmk2;cmkB;HI_1646
   Rhea 25094, 25095; KEGG R01665; MetaNetX MNXR97053

Subsystem: Nucleotide Salvage Pathway